One subsystem of SRR9274701.asm1 (Gibbons-Lab/2021_microbiome_course_data), a genome-scale metabolic model of an organism or community that the file does not name: 3 reactions and 1 gene.
The model file names no subsystems; reactions are grouped by the subsystem or pathway that their identifiers have in BiGG, VMH, KEGG or MetaCyc, so a group may be only a fragment of its pathway.

1. Adenylate kinase (d form)
   DAMP + DATP ⇌ 2 DADP  (cytosol)
   Genes: k141_41_130

2. Adenylate kinase
   CMP + CTP ⇌ 2 CDP  (cytosol)
   Genes: k141_41_130

3. Adenylate kinase
   CTP + DCMP ⇌ CDP + DCDP  (cytosol)
   Genes: k141_41_130

Subsystem: Nucleotides